AGORA2 Streptococcus sanguinis SK1056: Methionine and cysteine metabolism
Organism: Streptococcus sanguinis SK1056
26 reactions and 37 genes.

1. O-Acetyl-L-homoserine acetate-lyase, EC 2.5.1.49
   O-Acetyl-L-homoserine + Reduced thioredoxin + thiosulfate(2-) <=> Acetate + proton + L-homocysteine + Sulfite + Oxidized thioredoxin  (cytosol)
   Genes: HMPREF9393_RS04760 or WP_002921671.1

2. cysteine synthase (Thiosulfate), EC 2.5.1.47
   O-Acetyl-L-serine + Reduced thioredoxin + thiosulfate(2-) <=> Acetate + L-cysteine + proton + Sulfite + Oxidized thioredoxin  (cytosol)
   Genes: HMPREF9393_RS11400

3. Cysteine Desulfhydrase, EC 4.4.1.1
   L-cysteine + Water => Hydrogen sulfide + Ammonium + Pyruvate  (cytosol)
   Genes: HMPREF9393_RS01880

4. O-acetylhomoserine (thiol)-lyase, EC 2.5.1.49
   O-Acetyl-L-homoserine + Hydrogen sulfide => Acetate + proton + L-homocysteine  (cytosol)
   Genes: 888820.3.969.peg

5. Adenosylhomocysteinase, EC 3.3.1.1
   S-Adenosyl-L-homocysteine + Water <=> Adenosine + L-homocysteine  (cytosol)
   Genes: WP_002922540.1 or WP_002922065.1 or HMPREF9393_RS06085 or WP_002922049.1

6. Cystathionine Beta-Synthase, EC 4.2.1.22
   L-homocysteine + L-serine => L-cystathionine + Water  (cytosol)
   Genes: 888820.3.2321_5.peg

7. cystathionine b-lyase, EC 4.4.1.8
   L-cystathionine + Water => L-homocysteine + Ammonium + Pyruvate  (cytosol)
   Genes: 888820.3.378_18.peg

8. homocysteine S-methyltransferase, EC 2.1.1.10
   S-Adenosyl-L-methionine + L-homocysteine => S-Adenosyl-L-homocysteine + proton + L-methionine  (cytosol)
   Genes: 888820.3.732.peg

9. Methyltransferase, EC 2.1.1.-
   5 Methyltetrahydropteroyltri L glutamate + S-Adenosyl-L-homocysteine + proton <=> S-Adenosyl-L-methionine + Tetrahydropteroyltri L glutamate  (cytosol)
   Genes: HMPREF9393_RS04480 or WP_042762924.1 or HMPREF9393_RS10810

10. S-adenosyl-L-methionine:S-adenosyl-L-methionine 3-amino-3-carboxypropyltransferase
   3 S-Adenosyl-L-methionine <=> 3 5-Methylthioadenosine + 4 proton + Nicotianamine  (cytosol)
   Genes: HMPREF9393_RS11400

11. S-adenosylhomocysteine nucleosidase reversible, EC 3.2.2.9
   S-Adenosyl-L-homocysteine + Water <=> Adenine + S-Ribosyl-L-homocysteine  (cytosol)
   Genes: HMPREF9393_RS00865 and HMPREF9393_RS00865

12. S-ribosylhomocysteine cleavage enzyme, EC 4.4.1.21
   S-Ribosyl-L-homocysteine => 4,5-dihydroxy-2,3-pentanedione + L-homocysteine  (cytosol)
   Genes: DQM63_RS08905 [WP_002893508.1] or HMPREF9393_RS11330

13. Homocysteine Methyltransferase, EC 2.1.1.10
   L-homocysteine + S-Methyl-L-methionine => proton + 2 L-methionine  (cytosol)
   Genes: WP_002921364.1 or HMPREF9393_RS03630

14. Methionine Adenosyltransferase, EC 2.5.1.6
   ATP + Water + L-methionine => S-Adenosyl-L-methionine + hydrogenphosphate + Diphosphate  (cytosol)
   Genes: HMPREF9393_RS01555

15. L-methionine-S-oxide reductase, reversible, EC 1.8.4.13, 1.8.4.14
   L-Methionine Sulfoxide + Reduced thioredoxin <=> Water + L-methionine + Oxidized thioredoxin  (cytosol)
   Genes: HMPREF9393_RS03275 or HMPREF9393_RS10620

16. 5 methyltetrahydropteroyltriglutamate homocysteine S methyltransferase, EC 2.1.1.14
   5 Methyltetrahydropteroyltri L glutamate + L-homocysteine => L-methionine + Tetrahydropteroyltri L glutamate  (cytosol)
   Genes: 888820.3.2201_18.peg

17. 3-sulfolactate bisulfite-lyase
   3-Sulfolactate <=> proton + Pyruvate + Sulfite  (cytosol)
   Genes: HMPREF9393_RS04265 or WP_002921548.1 or WP_002923230.1

18. O-succinylhomoserine lyase reversible, EC 4.2.99.9
   L-cysteine + O-Succinyl-L-homoserine <=> L-cystathionine + proton + Succinate  (cytosol)
   Genes: WP_042762751.1 or HMPREF9393_RS00445

19. cysteine synthase, EC 2.5.1.47
   O-Acetyl-L-serine + Hydrogen sulfide => Acetate + L-cysteine + proton  (cytosol)
   Genes: 888820.3.2321_5.peg

20. O-Acetyl-L-homoserine succinate-lyase (adding cysteine), EC 2.5.1.48
   O-Acetyl-L-homoserine + L-cysteine => Acetate + L-cystathionine + proton  (cytosol)
   Genes: 888820.3.87.peg

21. O-succinylhomoserine lyase (H2S), irreversible, EC 4.2.99.9
   Hydrogen sulfide + O-Succinyl-L-homoserine => proton + L-homocysteine + Succinate  (cytosol)
   Genes: HMPREF9393_RS04760

22. homoserine O-succinyltransferase, EC 2.3.1.46
   L-homoserine + Succinyl-CoA => Coenzyme A + O-Succinyl-L-homoserine  (cytosol)
   Genes: 888820.3.398.peg

23. O-succinylhomoserine lyase (elimination)
   Water + O-Succinyl-L-homoserine => 2-Oxobutanoate + proton + Ammonium + Succinate  (cytosol)
   Genes: WP_042762751.1 or HMPREF9393_RS00445

24. 3-Mercaptolactate:NAD+ Oxidoreductase, EC 1.1.1.27
   3-Mercaptolactate + Nicotinamide adenine dinucleotide <=> proton + 3-mercaptopyruvate + Nicotinamide adenine dinucleotide - reduced  (cytosol)
   Genes: DQM63_RS05915 [WP_002895436.1] or HMPREF9393_RS02860

25. Serine acetyltransferase (EC 2.3.1.30)
   Acetyl-CoA + L-serine => O-Acetyl-L-serine + Coenzyme A  (cytosol)
   Genes: 888820.3.1509_1.peg or 888820.3.1637_3.peg

26. L-Serine Ammonia-Lyase Ec:4.3.1.17
   L-serine => Ammonium + Pyruvate  (cytosol)
   Genes: HMPREF9393_RS09090 and HMPREF9393_RS09095